Pathway: O-Antigen nucleotide sugar biosynthesis - Rhodoferax sp. BAB1
KEGG pathway rhob00541
Organism: Rhodoferax sp. BAB1 (Prokaryotes > Bacteria > Betaproteobacteria > Rhodoferax)
The steps and any description are KEGG's general ones. This genome's genes are matched to them by orthology.
Only part of this genome's gene assignments is listed here.
Class: Metabolism > Glycan biosynthesis and metabolism

dTDP-L-Rha biosynthesis, Glc-1P => dTDP-L-Rha (module M00793, complete in this genome):
Step 1: D-Glucose 1-phosphate => dTDP-glucose. dTTP + D-Glucose 1-phosphate <=> Diphosphate + dTDP-glucose (R02328, EC 2.7.7.24). Catalysed by glucose-1-phosphate thymidylyltransferase: rfbA (HTY51_14475).
Step 2: dTDP-glucose => dTDP-4-oxo-6-deoxy-D-glucose. dTDP-glucose <=> dTDP-4-oxo-6-deoxy-D-glucose + H2O (R06513, EC 4.2.1.46). Catalysed by dTDP-glucose 4,6-dehydratase: rfbB (HTY51_14485).
Step 3: dTDP-4-oxo-6-deoxy-D-glucose <=> dTDP-4-dehydro-beta-L-rhamnose (R06514, EC 5.1.3.13). Catalysed by dTDP-4-dehydrorhamnose 3,5-epimerase: rfbC (HTY51_14470), HTY51_18365.
Step 4: dTDP-4-dehydro-beta-L-rhamnose => dTDP-L-rhamnose. dTDP-L-rhamnose + NADP+ <=> dTDP-4-dehydro-beta-L-rhamnose + NADPH + H+ (R02777, EC 1.1.1.133). Catalysed by dTDP-4-dehydrorhamnose reductase: rfbD (HTY51_14480).

ADP-LDmanHep biosynthesis, sedoheptulose-7P => ADP-LDmanHep (module M00064, complete in this genome):
Step 1: Sedoheptulose 7-phosphate => D-glycero-beta-D-manno-Heptose 7-phosphate. Reaction R05645.
Step 2: D-glycero-beta-D-manno-Heptose 7-phosphate => D-glycero-beta-D-manno-Heptose 1,7-bisphosphate. ATP + D-glycero-beta-D-manno-Heptose 7-phosphate <=> ADP + D-glycero-beta-D-manno-Heptose 1,7-bisphosphate (R05646, EC 2.7.1.167). Catalysed by D-glycero-beta-D-manno-heptose-7-phosphate kinase: rfaE1 (HTY51_04725).
Step 3: D-glycero-beta-D-manno-Heptose 1,7-bisphosphate => D-glycero-beta-D-manno-Heptose 1-phosphate. D-glycero-beta-D-manno-Heptose 1,7-bisphosphate + H2O <=> D-glycero-beta-D-manno-Heptose 1-phosphate + Orthophosphate (R05647, EC 3.1.3.82). Catalysed by D-glycero-D-manno-heptose 1,7-bisphosphate phosphatase: gmhB (HTY51_00155).
Step 4: D-glycero-beta-D-manno-Heptose 1-phosphate => ADP-D-glycero-beta-D-manno-heptose. Reaction R05644.
Step 5: ADP-D-glycero-beta-D-manno-heptose <=> ADP-L-glycero-beta-D-manno-heptose (R05176, EC 5.1.3.20). Catalysed by ADP-L-glycero-D-manno-heptose 6-epimerase: rfaD (HTY51_04720).

CMP-KDO biosynthesis, ribulose-5P => CMP-KDO (module M00063, complete in this genome):
Step 1: D-Ribulose 5-phosphate <=> D-Arabinose 5-phosphate. Reaction R01530.
Step 2: D-Arabinose 5-phosphate => 3-Deoxy-D-manno-octulosonate 8-phosphate. 3-Deoxy-D-manno-octulosonate 8-phosphate + Orthophosphate <=> Phosphoenolpyruvate + D-Arabinose 5-phosphate + H2O (R03254, EC 2.5.1.55). Catalysed by 2-dehydro-3-deoxyphosphooctonate aldolase (KDO 8-P synthase): kdsA (HTY51_10375).
Step 3: 3-Deoxy-D-manno-octulosonate 8-phosphate => 3-Deoxy-D-manno-octulosonate. Reaction R03350.
Step 4: 3-Deoxy-D-manno-octulosonate => CMP-3-deoxy-D-manno-octulosonate. CTP + 3-Deoxy-D-manno-octulosonate <=> Diphosphate + CMP-3-deoxy-D-manno-octulosonate (R03351, EC 2.7.7.38). Catalysed by 3-deoxy-manno-octulosonate cytidylyltransferase (CMP-KDO synthetase): kdsB (HTY51_09455).

CDP-Abe biosynthesis, Glc-1P => CDP-Abe (module M01030, partly present):
Step 1: D-Glucose 1-phosphate <=> CDP-glucose. CTP + D-Glucose 1-phosphate <=> Diphosphate + CDP-glucose (R00956, EC 2.7.7.33). Catalysed by glucose-1-phosphate cytidylyltransferase: rfbF (HTY51_18355).
Step 2: CDP-glucose => CDP-4-dehydro-6-deoxy-D-glucose. CDP-glucose <=> CDP-4-dehydro-6-deoxy-D-glucose + H2O (R02426, EC 4.2.1.45). Catalysed by CDP-glucose 4,6-dehydratase: rfbG (HTY51_18360).
Step 3: CDP-4-dehydro-6-deoxy-D-glucose => CDP-4-dehydro-3,6-dideoxy-D-glucose. Reaction R03391 or R03392.
Step 4: CDP-4-dehydro-3,6-dideoxy-D-glucose => CDP-abequose. Reaction R08711.

Further reactions:
UDP-glucose => UDP-glucuronate. UDP-glucose + H2O + 2 NAD+ <=> UDP-glucuronate + 2 NADH + 2 H+ (R00286, EC 1.1.1.22). Catalysed by UDPglucose 6-dehydrogenase: HTY51_05895.
D-glycero-alpha-D-manno-Heptose 1,7-bisphosphate => D-glycero-alpha-D-manno-Heptose 1-phosphate. D-glycero-alpha-D-manno-Heptose 1,7-bisphosphate + H2O <=> D-glycero-alpha-D-manno-Heptose 1-phosphate + Orthophosphate (R09771, EC 3.1.3.83). Catalysed by D-glycero-D-manno-heptose 1,7-bisphosphate phosphatase: gmhB.
GDP-mannose => GDP-4-dehydro-6-deoxy-D-mannose. GDP-mannose <=> GDP-4-dehydro-6-deoxy-D-mannose + H2O (R00888, EC 4.2.1.47). Catalysed by GDPmannose 4,6-dehydratase: gmd (HTY51_14460).
2,4-Diacetamido-2,4,6-trideoxy-D-mannopyranose => N,N'-Diacetyllegionaminate. 2,4-Diacetamido-2,4,6-trideoxy-D-mannopyranose + Phosphoenolpyruvate + H2O <=> N,N'-Diacetyllegionaminate + Orthophosphate (R10304, EC 2.5.1.101). Catalysed by N,N'-diacetyllegionaminate synthase: neuB (HTY51_14425).
D-Mannose 1-phosphate <=> GDP-mannose. GTP + D-Mannose 1-phosphate <=> Diphosphate + GDP-mannose (R00885, EC 2.7.7.13). Catalysed by mannose-1-phosphate guanylyltransferase / mannose-6-phosphate isomerase: HTY51_14465.
D-Glucose 1-phosphate <=> UDP-glucose. UTP + D-Glucose 1-phosphate <=> Diphosphate + UDP-glucose (R00289, EC 2.7.7.9). Catalysed by UTP--glucose-1-phosphate uridylyltransferase: galU (HTY51_11495).
N-Acetyl-alpha-D-glucosamine 1-phosphate => UDP-N-acetyl-alpha-D-glucosamine. UTP + N-Acetyl-alpha-D-glucosamine 1-phosphate <=> Diphosphate + UDP-N-acetyl-alpha-D-glucosamine (R00416, EC 2.7.7.23). Catalysed by bifunctional UDP-N-acetylglucosamine pyrophosphorylase / glucosamine-1-phosphate N-acetyltransferase: glmU (HTY51_00800).

Modules complete in this genome:
CMP-KDO biosynthesis, ribulose-5P => CMP-KDO (M00063)
ADP-LDmanHep biosynthesis, sedoheptulose-7P => ADP-LDmanHep (M00064)
dTDP-L-Rha biosynthesis, Glc-1P => dTDP-L-Rha (M00793)
